One subsystem of Latilactobacillus_curvatus_ELA214061_testmultiplegenomes (TheMEMOLab/SalmonMicrobialGenomeAtlas_SMGA), a genome-scale metabolic model of Latilactobacillus curvatus: 7 reactions and 1 gene.

- ATP + Cobinamide + H+ <=> Adenosyl cobinamide + triphosphate(5-) in the cytosol. Cobinamide adenyltransferase (EC 2.5.1.17), encoded by Latilactobacillus_curvatus_ELA214061__testmultiplegenomes.RAST.CDS.1160.
- Adenosyl cobinamide + ATP => Adenosyl cobinamide phosphate + ADP + H+ in the cytosol. Adenosyl cobinamide kinase (EC 2.7.1.156), no gene assigned.
- Adenosyl cobinamide phosphate + GTP + H+ => Adenosine-GDP-cobinamide + Diphosphate in the cytosol. Adenosyl cobinamide phosphate guanyltransferase (EC 2.7.7.62), no gene assigned.
- Adenosine-GDP-cobinamide + N1-(alpha-D-ribosyl)-5,6-dimethylbenzimidazole => Adenosylcobalamin + GMP + H+ in the cytosol. Adenosylcobalamin 5-phosphate synthase (EC 2.7.8.26), no gene assigned.
- ATP + Cob(I)alamin + H+ <=> Adenosylcobalamin + triphosphate(5-) in the cytosol. cob(I)alamin adenosyltransferase (EC 2.5.1.17), encoded by Latilactobacillus_curvatus_ELA214061__testmultiplegenomes.RAST.CDS.1160.
- ATP + Cob(I)yrinate a,c diamide + H+ => Adenosyl cobyrinate diamide + triphosphate(5-) in the cytosol. cob(I)yrinic acid a,c-diamide adenosyltransferase (EC 2.5.1.17), encoded by Latilactobacillus_curvatus_ELA214061__testmultiplegenomes.RAST.CDS.1160.
- N1-(5-Phospho-alpha-D-ribosyl)-5,6-dimethylbenzimidazole + H2O => phosphate + N1-(alpha-D-ribosyl)-5,6-dimethylbenzimidazole in the cytosol. alpha-ribazole 5-phosphate phosphatase (EC 3.1.3.73), no gene assigned.

Subsystem: Vitamin B12 metabolism